102611.3 (emmamglass/PATHGENN): Glycerolipid metabolism
Organism: Helicobacter pylori J166
3 reactions and 4 genes.
The model file names no subsystems; reactions are grouped by the subsystem or pathway that their identifiers have in BiGG, VMH, KEGG or MetaCyc, so a group may be only a fragment of its pathway.
Gene identifiers with a prefix, such as mhw:ACT01_07725, appear to be sequence matches in KEGG and can belong to other species.

- Diglucosyl-diacylglycerol + Phosphatidylglycerol ⇌ Glycerophosphoglycoglycerolipid + 1,2-Diacyl-sn-glycerol in the cytosol. Phosphatidylglycerol:Membrane-Derived-Oligosaccharide-D-Glucose Glycerophosphotransferase (EC 2.7.8.20), encoded by mhw:ACT01_07725.
- UDP-glucose + 1,2-Diacyl-sn-glycerol ⇌ Glcbeta1->3acyl2Gro + UDP in the cytosol. UDPglucose:1,2-diacylglycerol 3-D-glucosyltransferase (EC 2.4.1.157, 2.4.1.336), encoded by ocy:OSSY52_22400.
- ATP + 1,2-Diacyl-sn-glycerol ⇌ ADP + H+ + 1,2-diacyl-sn-glycerol 3-phosphate in the cytosol. ATP:1,2-diacylglycerol 3-phosphotransferase (EC 2.7.1.107), encoded by apr:Apre_0330 or hpb:HELPY_0669.

Genes: ocy:OSSY52_22400, apr:Apre_0330, hpb:HELPY_0669, mhw:ACT01_07725